ethylene glycol degradation in an organism or community that the file does not name
Subsystem of MGYG000309618.gff (ParkinsonLab/ChickenGIT_modeling), a genome-scale metabolic model of an organism or community that the file does not name. It holds 6 reactions and 2 genes.

1. 1,2-Ethanediol:NAD+ oxidoreductase, EC 1.1.1.77
   NAD + 1,2-Ethanediol <-> H+ + NADH + Glycolaldehyde  (cytosol)
   Genes: MGYG000309618_13_15826_16908
   KEGG R01781; MetaNetX MNXR107167

2. glycolaldehyde:NAD+ oxidoreductase, EC 1.2.1.21
   H2O + NAD + Glycolaldehyde <-> 2 H+ + NADH + Glycolate  (cytosol)
   Genes: MGYG000309618_13_11672_13105
   KEGG R01333; MetaNetX MNXR100060

3. Propane-1,2-diol:NAD+ oxidoreductase, EC 1.1.1.77
   NAD + 1,2-Propanediol <-> H+ + NADH + L-Lactaldehyde  (cytosol)
   Genes: MGYG000309618_13_15826_16908
   KEGG R02257; MetaNetX MNXR107413

4. (S)-lactaldehyde:NAD+ oxidoreductase, EC 1.2.1.21
   H2O + NAD + L-Lactaldehyde -> 2 H+ + NADH + L-Lactate  (cytosol)
   Genes: MGYG000309618_13_11672_13105
   KEGG R01446; MetaNetX MNXR101018

5. (S)-Propane-1,2-diol:NAD+ oxidoreductase, EC 1.1.1.77
   NAD + (2S)-propane-1,2-diol <-> H+ + NADH + L-Lactaldehyde  (cytosol)
   Genes: MGYG000309618_13_15826_16908

6. (R)-Propane-1,2-diol:NAD+ oxidoreductase, EC 1.1.1.77
   NAD + (R)-1,2-Propanediol <-> H+ + NADH + D-Lactaldehyde  (cytosol)
   Genes: MGYG000309618_13_15826_16908
   KEGG R03080; MetaNetX MNXR95713

Genes: MGYG000309618_13_11672_13105, MGYG000309618_13_15826_16908